One subsystem of R. opacus PD630 (LBLQMM/RhodococcusGSM), a genome-scale metabolic model of an organism or community that the file does not name: 3 reactions and 5 genes.
The model file names no subsystems; reactions are grouped by the subsystem or pathway that their identifiers have in BiGG, VMH, KEGG or MetaCyc, so a group may be only a fragment of its pathway.

1. Deoxycytidine kinase, EC 2.7.1.145, 2.7.1.213, 2.7.1.74
   ATP + Deoxycytidine → ADP + DCMP + H+  (cytosol)

2. Phosphoribosylformylglycinamidine synthase, EC 6.3.5.3
   ATP + N2-Formyl-N1-(5-phospho-D-ribosyl)glycinamide + L-Glutamine + H2O → ADP + 2-(Formamido)-N1-(5-phospho-D-ribosyl)acetamidine + L-Glutamate + 2 H+ + Phosphate  (cytosol)
   Genes: WP_005244409.1

3. Uricase, EC 1.7.3.3
   2 H2O + O2 + Urate → Allantoin + CO2 + Hydrogen peroxide  (cytosol)
   Genes: WP_005244845.1 or (WP_005244838.1 and WP_005244845.1 and WP_005248922.1 and WP_025432998.1)

Subsystem: Nucleotides and nucleic acids